Vitamin B6 metabolism in Raoultella planticola ATCC 33531
Subsystem of AGORA 1.03 Raoultella planticola ATCC 33531, a genome-scale metabolic model of Raoultella planticola ATCC 33531. It holds 13 reactions and 16 genes.

- D-Erythrose 4-phosphate + H2O + NAD+ <=> 4-Phospho-D-erythronate + 2 H+ + NADH in the cytosol. Erythrose 4-phosphate dehydrogenase (EC 1.2.1.72), encoded by (g.242501.CDS.4186 or g.242501.CDS.3518 or g.242501.CDS.1997) or g.242501.CDS.930.
- 4-Phospho-D-erythronate + NAD+ <=> H+ + NADH + 2-Oxo-3-hydroxy-4-phosphobutanoate in the cytosol. Erythronate 4-phosphate (4per) dehydrogenase (EC 1.1.1.290), encoded by g.242501.CDS.2772.
- L-glutamate(1-) + 2-Oxo-3-hydroxy-4-phosphobutanoate <=> 2-Oxoglutarate + O-Phospho-4-hydroxy-L-threonine in the cytosol. O-Phospho-4-hydroxy-L-threonine:2-oxoglutarate aminotransferase (EC 2.6.1.52), encoded by g.242501.CDS.4362.
- H2O + O-Phospho-4-hydroxy-L-threonine => 4-Hydroxy-L-threonine + phosphate in the cytosol. 4-Hydroxy-L-threonine synthase (EC 4.2.3, 4.2.3.1), encoded by g.242501.CDS.6.
- NAD+ + O-Phospho-4-hydroxy-L-threonine <=> 2-Amino-3-oxo-4-phosphonooxybutyrate + H+ + NADH in the cytosol. NAD-dependent threonine 4-phosphate dehydrogenase, encoded by (g.242501.CDS.460 or g.242501.CDS.4761 or g.242501.CDS.69) or (g.242501.CDS.69 or g.242501.CDS.4761 or g.242501.CDS.460).
- 2-Amino-3-oxo-4-phosphonooxybutyrate + H+ => 3-Amino-2-oxopropyl phosphate + CO2 in the cytosol. 4-hydroxythreonine-4-phosphate dehydrogenase, encoded by g.242501.CDS.460 or g.242501.CDS.4761 or g.242501.CDS.69.
- 3-Amino-2-oxopropyl phosphate + 1-deoxy-D-xylulose 5-phosphate => 2 H2O + H+ + Pyridoxine 5-phosphate + phosphate in the cytosol. pyridoxine 5-phosphate synthase, encoded by g.242501.CDS.2492.
- O2 + Pyridoxine 5-phosphate => Hydrogen peroxide + Pyridoxal 5-phosphate in the cytosol. Pyridoxine 5-Phosphate Oxidase, encoded by g.242501.CDS.3746.
- NAD+ + Pyridoxine 5-phosphate => H+ + NADH + Pyridoxal 5-phosphate in the cytosol. pyridoxine 5-phosphate oxidase (anaerboic, no gene assigned.
- ATP + Pyridoxamine => ADP + H+ + Pyridoxamine 5-phosphate in the cytosol. Pyridoxamine Kinase (EC 2.7.1.35), encoded by (g.242501.CDS.2982 or g.242501.CDS.2216) or (g.242501.CDS.309 or g.242501.CDS.35).
- H2O + O2 + Pyridoxamine 5-phosphate => Hydrogen peroxide + Ammonium + Pyridoxal 5-phosphate in the cytosol. Pyridoxamine 5-Phosphate Oxidase, encoded by g.242501.CDS.3746.
- ATP + Pyridoxal => ADP + H+ + Pyridoxal 5-phosphate in the cytosol. Pyridoxal Kinase (EC 2.7.1.35), encoded by (g.242501.CDS.2216 or g.242501.CDS.2982) or (g.242501.CDS.309 or g.242501.CDS.35).
- ATP + Pyridoxine => ADP + H+ + Pyridoxine 5-phosphate in the cytosol. Pyridoxine Kinase (EC 2.7.1.35), encoded by (g.242501.CDS.2216 or g.242501.CDS.2982) or (g.242501.CDS.309 or g.242501.CDS.35).

Genes: g.242501.CDS.6, g.242501.CDS.460, g.242501.CDS.4761, g.242501.CDS.69, g.242501.CDS.4186, g.242501.CDS.3518, g.242501.CDS.1997, g.242501.CDS.930, g.242501.CDS.4362, g.242501.CDS.3746, g.242501.CDS.2492, g.242501.CDS.2772, g.242501.CDS.2982, g.242501.CDS.2216, g.242501.CDS.309, g.242501.CDS.35